Cardiolipin Biosynthesis CL(a-13:0/i-19:0/18:2(9Z,11Z)/a-13:0)[rac] (SMP0523820)

Organism: Mus musculus
Category: Metabolite Pathway / Metabolic

Summary:
Cardiolipin (CL) is an important component of the inner mitochondrial membrane where it constitutes about 20% of the total lipid composition. It is essential for the optimal function of numerous enzymes that are involved in mitochondrial energy metabolism (Wikipedia). Cardiolipin biosynthesis occurs mainly in the mitochondria, but there also exists an alternative synthesis route for CDP-diacylglycerol that takes place in the endoplasmic reticulum. This second route may supplement this pathway. All membrane-localized enzymes are coloured dark green in the image. First, dihydroxyacetone phosphate (or glycerone phosphate) from glycolysis is used by the cytosolic enzyme glycerol-3-phosphate dehydrogenase [NAD(+)] to synthesize sn-glycerol 3-phosphate. Second, the mitochondrial outer membrane enzyme glycerol-3-phosphate acyltransferase esterifies an acyl-group to the sn-1 position of sn-glycerol 3-phosphate to form 1-acyl-sn-glycerol 3-phosphate (lysophosphatidic acid or LPA). Third, the enzyme 1-acyl-sn-glycerol-3-phosphate acyltransferase converts LPA into phosphatidic acid (PA or 1,2-diacyl-sn-glycerol 3-phosphate) by esterifying an acyl-group to the sn-2 position of the glycerol backbone. PA is then transferred to the inner mitochondrial membrane to continue cardiolipin synthesis. Fourth, magnesium-dependent phosphatidate cytidylyltransferase catalyzes the conversion of PA into CDP-diacylglycerol. Fifth, CDP-diacylglycerol--glycerol-3-phosphate 3-phosphatidyltransferase synthesizes phosphatidylglycerophosphate (PGP). Sixth, phosphatidylglycerophosphatase and protein-tyrosine phosphatase dephosphorylates PGP to form phosphatidylglycerol (PG). Last, cardiolipin synthase catalyzes the synthesis of cardiolipin by transferring a phosphatidyl group from a second CDP-diacylglycerol to PG. It requires a divalent metal cation cofactor.

References:
PMID 3027100, PMID 3755721, PMID 3015943, PMID 1721057, PMID 16682971, PMID 16141072